Lactobacillus casei strain Z11 (Tjmoutinho/Lactobacillus): Transport
Organism: Lacticaseibacillus casei
101 reactions and 99 genes.
The model file names no subsystems; reactions are grouped by the subsystem or pathway that their identifiers have in BiGG, VMH, KEGG or MetaCyc, so a group may be only a fragment of its pathway.

1. hydrogenase (ubiquinone-8: 2 protons), EC 1.18.99.1
   2 H+ [cytosol] + H2 [cytosol] + Ubiquinone-8 [cytosol] => 2 H+ [extracellular] + Ubiquinol-8 [cytosol]
   Genes: 1582__SBML_DOTNSBML_DOT__peg_._1268 or 1582__SBML_DOTNSBML_DOT__peg_._1269 or 1582__SBML_DOTNSBML_DOT__peg_._202

2. L-methionine R-oxide transport via ABC system
   H2O [cytosol] + ATP [cytosol] + L-methionine R-oxide [extracellular] => ADP [cytosol] + Phosphate [cytosol] + H+ [cytosol] + L-methionine R-oxide [cytosol]
   Genes: (1582__SBML_DOTNSBML_DOT__peg_._1420 or 1582__SBML_DOTNSBML_DOT__peg_._1683 or 1582__SBML_DOTNSBML_DOT__peg_._1685 or 1582__SBML_DOTNSBML_DOT__peg_._603) and 1582__SBML_DOTNSBML_DOT__peg_._1687

3. Lead (Pb+2) ABC transporter
   H2O [cytosol] + ATP [cytosol] + Pb [cytosol] => ADP [cytosol] + Phosphate [cytosol] + H+ [cytosol] + Pb [extracellular]
   Genes: 1582__SBML_DOTNSBML_DOT__peg_._1671 or 1582__SBML_DOTNSBML_DOT__peg_._1756 or 1582__SBML_DOTNSBML_DOT__peg_._2250 or 1582__SBML_DOTNSBML_DOT__peg_._28

4. glycine transport in/out via proton symport, EC 2.A.3.1.-
   Glycine [extracellular] + H+ [extracellular] <=> Glycine [cytosol] + H+ [cytosol]
   Genes: 1582__SBML_DOTNSBML_DOT__peg_._2671

5. oligopeptide-transporting ATPase, EC 3.6.3.23, 3.A.1.5.-
   H2O [cytosol] + ATP [cytosol] + L-alanylglycine [extracellular] => ADP [cytosol] + Phosphate [cytosol] + H+ [cytosol] + L-alanylglycine [cytosol]
   Genes: (1582__SBML_DOTNSBML_DOT__peg_._1355 or 1582__SBML_DOTNSBML_DOT__peg_._2235 or 1582__SBML_DOTNSBML_DOT__peg_._2459) or (1582__SBML_DOTNSBML_DOT__peg_._1357 or 1582__SBML_DOTNSBML_DOT__peg_._2233 or 1582__SBML_DOTNSBML_DOT__peg_._2462) or (1582__SBML_DOTNSBML_DOT__peg_._1354 or 1582__SBML_DOTNSBML_DOT__peg_._2234 or 1582__SBML_DOTNSBML_DOT__peg_._2460) or (1582__SBML_DOTNSBML_DOT__peg_._1358 or 1582__SBML_DOTNSBML_DOT__peg_._2230 or 1582__SBML_DOTNSBML_DOT__peg_._2231 or 1582__SBML_DOTNSBML_DOT__peg_._2373 or 1582__SBML_DOTNSBML_DOT__peg_._2451 or 1582__SBML_DOTNSBML_DOT__peg_._2601 or 1582__SBML_DOTNSBML_DOT__peg_._973)

6. Dipeptide transport via ABC system (ala-thr), EC 3.A.1.5.-
   H2O [cytosol] + ATP [cytosol] + ala-L-Thr-L [extracellular] => ADP [cytosol] + Phosphate [cytosol] + H+ [cytosol] + ala-L-Thr-L [cytosol]
   Genes: (1582__SBML_DOTNSBML_DOT__peg_._1355 or 1582__SBML_DOTNSBML_DOT__peg_._2235 or 1582__SBML_DOTNSBML_DOT__peg_._2459) or (1582__SBML_DOTNSBML_DOT__peg_._1357 or 1582__SBML_DOTNSBML_DOT__peg_._2233 or 1582__SBML_DOTNSBML_DOT__peg_._2462) or (1582__SBML_DOTNSBML_DOT__peg_._1354 or 1582__SBML_DOTNSBML_DOT__peg_._2234 or 1582__SBML_DOTNSBML_DOT__peg_._2460) or (1582__SBML_DOTNSBML_DOT__peg_._1358 or 1582__SBML_DOTNSBML_DOT__peg_._2230 or 1582__SBML_DOTNSBML_DOT__peg_._2231 or 1582__SBML_DOTNSBML_DOT__peg_._2373 or 1582__SBML_DOTNSBML_DOT__peg_._2451 or 1582__SBML_DOTNSBML_DOT__peg_._2601 or 1582__SBML_DOTNSBML_DOT__peg_._973)

7. Dipeptide transport via ABC system (ala-glu), EC 3.A.1.5.-
   H2O [cytosol] + ATP [cytosol] + ala-L-glu-L [extracellular] => ADP [cytosol] + Phosphate [cytosol] + H+ [cytosol] + ala-L-glu-L [cytosol]
   Genes: (1582__SBML_DOTNSBML_DOT__peg_._1355 or 1582__SBML_DOTNSBML_DOT__peg_._2235 or 1582__SBML_DOTNSBML_DOT__peg_._2459) or (1582__SBML_DOTNSBML_DOT__peg_._1357 or 1582__SBML_DOTNSBML_DOT__peg_._2233 or 1582__SBML_DOTNSBML_DOT__peg_._2462) or (1582__SBML_DOTNSBML_DOT__peg_._1354 or 1582__SBML_DOTNSBML_DOT__peg_._2234 or 1582__SBML_DOTNSBML_DOT__peg_._2460) or (1582__SBML_DOTNSBML_DOT__peg_._1358 or 1582__SBML_DOTNSBML_DOT__peg_._2230 or 1582__SBML_DOTNSBML_DOT__peg_._2231 or 1582__SBML_DOTNSBML_DOT__peg_._2373 or 1582__SBML_DOTNSBML_DOT__peg_._2451 or 1582__SBML_DOTNSBML_DOT__peg_._2601 or 1582__SBML_DOTNSBML_DOT__peg_._973)

8. salicin transport via PEP:Pyr PTS
   Phosphoenolpyruvate [cytosol] + Salicin [extracellular] <=> Pyruvate [cytosol] + Salicin-6P [cytosol]
   Genes: 1582__SBML_DOTNSBML_DOT__peg_._1771 and 1582__SBML_DOTNSBML_DOT__peg_._2262 and 1582__SBML_DOTNSBML_DOT__peg_._2262 and 1582__SBML_DOTNSBML_DOT__peg_._2262

9. D-glucosamine transport via PEP:Pyr PTS
   Phosphoenolpyruvate [cytosol] + GLUM [extracellular] <=> Pyruvate [cytosol] + D-Glucosamine phosphate [cytosol]
   Genes: 1582__SBML_DOTNSBML_DOT__peg_._1771

10. D-fructose transport via PEP:Pyr PTS
   Phosphoenolpyruvate [cytosol] + D-Fructose [extracellular] <=> Pyruvate [cytosol] + D-fructose-1-phosphate [cytosol]
   Genes: 1582__SBML_DOTNSBML_DOT__peg_._1771 and 1582__SBML_DOTNSBML_DOT__peg_._829 and 1582__SBML_DOTNSBML_DOT__peg_._829 and 1582__SBML_DOTNSBML_DOT__peg_._829

11. mannitol transport via PEP:Pyr PTS
   Phosphoenolpyruvate [cytosol] + D-Mannitol [extracellular] <=> Pyruvate [cytosol] + D-mannitol-1-phosphate [cytosol]
   Genes: 1582__SBML_DOTNSBML_DOT__peg_._1618 and 1582__SBML_DOTNSBML_DOT__peg_._1618 and 1582__SBML_DOTNSBML_DOT__peg_._1620 and 1582__SBML_DOTNSBML_DOT__peg_._1771

12. maltose transport via PEP:Pyr PTS
   Phosphoenolpyruvate [cytosol] + Maltose [extracellular] <=> Pyruvate [cytosol] + maltose-6-phosphate [cytosol]
   Genes: 1582__SBML_DOTNSBML_DOT__peg_._1771

13. sucrose transport via PEP:Pyr PTS
   Phosphoenolpyruvate [cytosol] + Sucrose [extracellular] <=> Pyruvate [cytosol] + 6-Phosphosucrose [cytosol]
   Genes: 1582__SBML_DOTNSBML_DOT__peg_._1771 and 1582__SBML_DOTNSBML_DOT__peg_._380 and 1582__SBML_DOTNSBML_DOT__peg_._380

14. Galactitol transport via PEP:Pyr PTS
   Phosphoenolpyruvate [cytosol] + Dulcose [extracellular] <=> Pyruvate [cytosol] + Galactitol 1-phosphate [cytosol]
   Genes: 1582__SBML_DOTNSBML_DOT__peg_._1771 and 1582__SBML_DOTNSBML_DOT__peg_._1861

15. N-Acetyl-D-glucosamine transport via PEP:Pyr PTS
   Phosphoenolpyruvate [cytosol] + N-Acetyl-D-glucosamine [extracellular] <=> Pyruvate [cytosol] + N-Acetyl-D-glucosamine 6-phosphate [cytosol]
   Genes: 1582__SBML_DOTNSBML_DOT__peg_._1771

16. arbutin transport via PEP:Pyr PTS
   Phosphoenolpyruvate [cytosol] + Ursin [extracellular] <=> Pyruvate [cytosol] + Arbutin-6P [cytosol]
   Genes: 1582__SBML_DOTNSBML_DOT__peg_._1771 and 1582__SBML_DOTNSBML_DOT__peg_._2262 and 1582__SBML_DOTNSBML_DOT__peg_._2262 and 1582__SBML_DOTNSBML_DOT__peg_._2262

17. Lactose transport via PEP:Pyr PTS
   Phosphoenolpyruvate [cytosol] + LACT [extracellular] <=> Pyruvate [cytosol] + Lactose-6-phosphate [cytosol]
   Genes: 1582__SBML_DOTNSBML_DOT__peg_._2756 or 1582__SBML_DOTNSBML_DOT__peg_._2754 or 1582__SBML_DOTNSBML_DOT__peg_._2756

18. D-sorbitol transport via PEP:Pyr PTS
   Phosphoenolpyruvate [cytosol] + Sorbitol [extracellular] <=> Pyruvate [cytosol] + Sorbitol 6-phosphate [cytosol]
   Genes: 1582__SBML_DOTNSBML_DOT__peg_._1771

19. D-mannose transport via PEP:Pyr PTS
   Phosphoenolpyruvate [cytosol] + D-Mannose [extracellular] <=> Pyruvate [cytosol] + D-mannose-6-phosphate [cytosol]
   Genes: 1582__SBML_DOTNSBML_DOT__peg_._2967 or ((1582__SBML_DOTNSBML_DOT__peg_._2969 or 1582__SBML_DOTNSBML_DOT__peg_._588) and 1582__SBML_DOTNSBML_DOT__peg_._1771 and 1582__SBML_DOTNSBML_DOT__peg_._2968 and 1582__SBML_DOTNSBML_DOT__peg_._2969)

20. D-glucose transport via PEP:Pyr PTS
   D-Glucose [extracellular] + Phosphoenolpyruvate [cytosol] <=> Pyruvate [cytosol] + D-glucose-6-phosphate [cytosol]
   Genes: 1582__SBML_DOTNSBML_DOT__peg_._1771

21. trehalose transport via PEP:Pyr PTS
   Phosphoenolpyruvate [cytosol] + TRHL [extracellular] <=> Pyruvate [cytosol] + Trehalose 6-phosphate [cytosol]
   Genes: 1582__SBML_DOTNSBML_DOT__peg_._1636 and 1582__SBML_DOTNSBML_DOT__peg_._1636 and 1582__SBML_DOTNSBML_DOT__peg_._1771

22. cellobiose transport via PEP:Pyr PTS
   Phosphoenolpyruvate [cytosol] + CELB [extracellular] <=> Pyruvate [cytosol] + cellobiose 6-phoshate [cytosol]
   Genes: ((1582__SBML_DOTNSBML_DOT__peg_._1791 or 1582__SBML_DOTNSBML_DOT__peg_._1826 or 1582__SBML_DOTNSBML_DOT__peg_._2955) and (1582__SBML_DOTNSBML_DOT__peg_._1793 or 1582__SBML_DOTNSBML_DOT__peg_._2221 or 1582__SBML_DOTNSBML_DOT__peg_._2958)) or (1582__SBML_DOTNSBML_DOT__peg_._1509 or 1582__SBML_DOTNSBML_DOT__peg_._1794 or 1582__SBML_DOTNSBML_DOT__peg_._2957)

23. Cadmium-translocating P-type ATPase, EC 3.6.3.3, 3.6.3.46, 3.A.3.-.-
   H2O [cytosol] + ATP [cytosol] + Cd2+ [cytosol] => ADP [cytosol] + Phosphate [cytosol] + H+ [cytosol] + Cd2+ [extracellular]
   Genes: 1582__SBML_DOTNSBML_DOT__peg_._1671 or 1582__SBML_DOTNSBML_DOT__peg_._1756 or 1582__SBML_DOTNSBML_DOT__peg_._2250 or 1582__SBML_DOTNSBML_DOT__peg_._28

24. H2Ot5
   H2O [cytosol] => H2O [extracellular]

25. oligopeptide-transporting ATPase, EC 3.6.3.23, 3.A.1.5.-
   H2O [cytosol] + ATP [cytosol] + Cys-Gly [extracellular] => ADP [cytosol] + Phosphate [cytosol] + H+ [cytosol] + Cys-Gly [cytosol]
   Genes: (1582__SBML_DOTNSBML_DOT__peg_._1355 or 1582__SBML_DOTNSBML_DOT__peg_._2235 or 1582__SBML_DOTNSBML_DOT__peg_._2459) or (1582__SBML_DOTNSBML_DOT__peg_._1357 or 1582__SBML_DOTNSBML_DOT__peg_._2233 or 1582__SBML_DOTNSBML_DOT__peg_._2462) or (1582__SBML_DOTNSBML_DOT__peg_._1354 or 1582__SBML_DOTNSBML_DOT__peg_._2234 or 1582__SBML_DOTNSBML_DOT__peg_._2460) or (1582__SBML_DOTNSBML_DOT__peg_._1358 or 1582__SBML_DOTNSBML_DOT__peg_._2230 or 1582__SBML_DOTNSBML_DOT__peg_._2231 or 1582__SBML_DOTNSBML_DOT__peg_._2373 or 1582__SBML_DOTNSBML_DOT__peg_._2451 or 1582__SBML_DOTNSBML_DOT__peg_._2601 or 1582__SBML_DOTNSBML_DOT__peg_._973)

26. D-gluconate transport via proton symport, reversible
   H+ [extracellular] + GLCN [extracellular] <=> H+ [cytosol] + GLCN [cytosol]
   Genes: 1582__SBML_DOTNSBML_DOT__peg_._2841

27. Ammonia transport via diffusion
   NH3 [extracellular] <=> NH3 [cytosol]
   Genes: 1582__SBML_DOTNSBML_DOT__peg_._683

28. iron (II) transport via ABC system
   H2O [cytosol] + ATP [cytosol] + Fe2+ [extracellular] => ADP [cytosol] + Phosphate [cytosol] + H+ [cytosol] + Fe2+ [cytosol]
   Genes: 1582__SBML_DOTNSBML_DOT__peg_._2097 or 1582__SBML_DOTNSBML_DOT__peg_._2098

29. oligopeptide-transporting ATPase, EC 3.6.3.23, 3.A.1.5.-
   H2O [cytosol] + ATP [cytosol] + Gly-Met [extracellular] => ADP [cytosol] + Phosphate [cytosol] + H+ [cytosol] + Gly-Met [cytosol]
   Genes: (1582__SBML_DOTNSBML_DOT__peg_._1355 or 1582__SBML_DOTNSBML_DOT__peg_._2235 or 1582__SBML_DOTNSBML_DOT__peg_._2459) or (1582__SBML_DOTNSBML_DOT__peg_._1357 or 1582__SBML_DOTNSBML_DOT__peg_._2233 or 1582__SBML_DOTNSBML_DOT__peg_._2462) or (1582__SBML_DOTNSBML_DOT__peg_._1354 or 1582__SBML_DOTNSBML_DOT__peg_._2234 or 1582__SBML_DOTNSBML_DOT__peg_._2460) or (1582__SBML_DOTNSBML_DOT__peg_._1358 or 1582__SBML_DOTNSBML_DOT__peg_._2230 or 1582__SBML_DOTNSBML_DOT__peg_._2231 or 1582__SBML_DOTNSBML_DOT__peg_._2373 or 1582__SBML_DOTNSBML_DOT__peg_._2451 or 1582__SBML_DOTNSBML_DOT__peg_._2601 or 1582__SBML_DOTNSBML_DOT__peg_._973)

30. phosphate-transporting ATPase, EC 3.6.3.27, 3.A.1.7.-, 7.3.2.1
   H2O [cytosol] + ATP [cytosol] + Phosphate [extracellular] <=> ADP [cytosol] + 2 Phosphate [cytosol] + H+ [cytosol]
   Genes: (1582__SBML_DOTNSBML_DOT__peg_._2077 or 1582__SBML_DOTNSBML_DOT__peg_._2078) and (1582__SBML_DOTNSBML_DOT__peg_._2081 or 1582__SBML_DOTNSBML_DOT__peg_._2286) and 1582__SBML_DOTNSBML_DOT__peg_._2079 and 1582__SBML_DOTNSBML_DOT__peg_._2080

31. nonpolar-amino-acid-transporting ATPase, EC 3.6.3.22
   H2O [cytosol] + ATP [cytosol] + L-Methionine [extracellular] => ADP [cytosol] + Phosphate [cytosol] + L-Methionine [cytosol] + H+ [cytosol]
   Genes: (1582__SBML_DOTNSBML_DOT__peg_._1420 or 1582__SBML_DOTNSBML_DOT__peg_._1683 or 1582__SBML_DOTNSBML_DOT__peg_._1685 or 1582__SBML_DOTNSBML_DOT__peg_._603) and 1582__SBML_DOTNSBML_DOT__peg_._1687

32. cytochrome oxidase bo3 (ubiquinol-8: 2.5 protons)
   0.5 O2 [cytosol] + 2.5 H+ [cytosol] + Ubiquinol-8 [cytosol] => H2O [cytosol] + 2.5 H+ [extracellular] + Ubiquinone-8 [cytosol]
   Genes: (1582__SBML_DOTNSBML_DOT__peg_._1268 or 1582__SBML_DOTNSBML_DOT__peg_._1269 or 1582__SBML_DOTNSBML_DOT__peg_._202) and (1582__SBML_DOTNSBML_DOT__peg_._1268 or 1582__SBML_DOTNSBML_DOT__peg_._1269 or 1582__SBML_DOTNSBML_DOT__peg_._203)

33. Choline ABC transport
   H2O [cytosol] + ATP [cytosol] + Choline sulfate [extracellular] => ADP [cytosol] + Phosphate [cytosol] + H+ [cytosol] + Choline sulfate [cytosol]
   Genes: 1582__SBML_DOTNSBML_DOT__peg_._1676

34. zinc transport via ABC system, EC 3.A.1.15.-, 7.2.2.s
   H2O [cytosol] + ATP [cytosol] + Zn2+ [extracellular] => ADP [cytosol] + Phosphate [cytosol] + Zn2+ [cytosol] + H+ [cytosol]
   Genes: 1582__SBML_DOTNSBML_DOT__peg_._2830

35. choline transport via ABC system
   H2O [cytosol] + ATP [cytosol] + Choline [extracellular] => ADP [cytosol] + Phosphate [cytosol] + H+ [cytosol] + Choline [cytosol]
   Genes: 1582__SBML_DOTNSBML_DOT__peg_._1676

36. oligopeptide-transporting ATPase, EC 3.6.3.23, 3.A.1.5.-
   H2O [cytosol] + ATP [cytosol] + ala-L-asp-L [extracellular] => ADP [cytosol] + Phosphate [cytosol] + H+ [cytosol] + ala-L-asp-L [cytosol]
   Genes: (1582__SBML_DOTNSBML_DOT__peg_._1355 or 1582__SBML_DOTNSBML_DOT__peg_._2235 or 1582__SBML_DOTNSBML_DOT__peg_._2459) or (1582__SBML_DOTNSBML_DOT__peg_._1357 or 1582__SBML_DOTNSBML_DOT__peg_._2233 or 1582__SBML_DOTNSBML_DOT__peg_._2462) or (1582__SBML_DOTNSBML_DOT__peg_._1354 or 1582__SBML_DOTNSBML_DOT__peg_._2234 or 1582__SBML_DOTNSBML_DOT__peg_._2460) or (1582__SBML_DOTNSBML_DOT__peg_._1358 or 1582__SBML_DOTNSBML_DOT__peg_._2230 or 1582__SBML_DOTNSBML_DOT__peg_._2231 or 1582__SBML_DOTNSBML_DOT__peg_._2373 or 1582__SBML_DOTNSBML_DOT__peg_._2451 or 1582__SBML_DOTNSBML_DOT__peg_._2601 or 1582__SBML_DOTNSBML_DOT__peg_._973)

37. melibiose transport in via symport
   H+ [extracellular] + Melibiose [extracellular] <=> H+ [cytosol] + Melibiose [cytosol]
   Genes: 1582__SBML_DOTNSBML_DOT__peg_._2103

38. Gly-Phe ABC transporters, EC 3.A.1.5.-
   H2O [cytosol] + ATP [cytosol] + Gly-Phe [extracellular] => ADP [cytosol] + Phosphate [cytosol] + H+ [cytosol] + Gly-Phe [cytosol]
   Genes: (1582__SBML_DOTNSBML_DOT__peg_._1355 or 1582__SBML_DOTNSBML_DOT__peg_._2235 or 1582__SBML_DOTNSBML_DOT__peg_._2459) or (1582__SBML_DOTNSBML_DOT__peg_._1357 or 1582__SBML_DOTNSBML_DOT__peg_._2233 or 1582__SBML_DOTNSBML_DOT__peg_._2462) or (1582__SBML_DOTNSBML_DOT__peg_._1354 or 1582__SBML_DOTNSBML_DOT__peg_._2234 or 1582__SBML_DOTNSBML_DOT__peg_._2460) or (1582__SBML_DOTNSBML_DOT__peg_._1358 or 1582__SBML_DOTNSBML_DOT__peg_._2230 or 1582__SBML_DOTNSBML_DOT__peg_._2231 or 1582__SBML_DOTNSBML_DOT__peg_._2373 or 1582__SBML_DOTNSBML_DOT__peg_._2451 or 1582__SBML_DOTNSBML_DOT__peg_._2601 or 1582__SBML_DOTNSBML_DOT__peg_._973)

39. D-serine transport via proton symport, EC 2.A.3.1.-
   H+ [extracellular] + D-Serine [extracellular] <=> H+ [cytosol] + D-Serine [cytosol]
   Genes: 1582__SBML_DOTNSBML_DOT__peg_._2671

40. SERt2, EC 2.A.42.-.-
   L-Serine [extracellular] + H+ [extracellular] <=> L-Serine [cytosol] + H+ [cytosol]
   Genes: 1582__SBML_DOTNSBML_DOT__peg_._2671

41. D-xylose transport in via proton symport
   H+ [extracellular] + Xylose [extracellular] <=> H+ [cytosol] + Xylose [cytosol]
   Genes: 1582__SBML_DOTNSBML_DOT__peg_._223

42. D-methionine transport via ABC system, EC 7.4.2.j
   H2O [cytosol] + ATP [cytosol] + D-Methionine [extracellular] => ADP [cytosol] + Phosphate [cytosol] + H+ [cytosol] + D-Methionine [cytosol]
   Genes: (1582__SBML_DOTNSBML_DOT__peg_._1420 or 1582__SBML_DOTNSBML_DOT__peg_._1683 or 1582__SBML_DOTNSBML_DOT__peg_._1685 or 1582__SBML_DOTNSBML_DOT__peg_._603) and 1582__SBML_DOTNSBML_DOT__peg_._1687

43. Butyro-betaine ABC transport
   H2O [cytosol] + ATP [cytosol] + Butyro-betaine [extracellular] => ADP [cytosol] + Phosphate [cytosol] + H+ [cytosol] + Butyro-betaine [cytosol]
   Genes: (1582__SBML_DOTNSBML_DOT__peg_._2725 or 1582__SBML_DOTNSBML_DOT__peg_._426) and (1582__SBML_DOTNSBML_DOT__peg_._2726 or 1582__SBML_DOTNSBML_DOT__peg_._424) and (1582__SBML_DOTNSBML_DOT__peg_._2726 or 1582__SBML_DOTNSBML_DOT__peg_._425)

44. Gly-Cys ABC transporters, EC 3.A.1.5.-
   H2O [cytosol] + ATP [cytosol] + Gly-Cys [extracellular] => ADP [cytosol] + Phosphate [cytosol] + H+ [cytosol] + Gly-Cys [cytosol]
   Genes: (1582__SBML_DOTNSBML_DOT__peg_._1355 or 1582__SBML_DOTNSBML_DOT__peg_._2235 or 1582__SBML_DOTNSBML_DOT__peg_._2459) or (1582__SBML_DOTNSBML_DOT__peg_._1357 or 1582__SBML_DOTNSBML_DOT__peg_._2233 or 1582__SBML_DOTNSBML_DOT__peg_._2462) or (1582__SBML_DOTNSBML_DOT__peg_._1354 or 1582__SBML_DOTNSBML_DOT__peg_._2234 or 1582__SBML_DOTNSBML_DOT__peg_._2460) or (1582__SBML_DOTNSBML_DOT__peg_._1358 or 1582__SBML_DOTNSBML_DOT__peg_._2230 or 1582__SBML_DOTNSBML_DOT__peg_._2231 or 1582__SBML_DOTNSBML_DOT__peg_._2373 or 1582__SBML_DOTNSBML_DOT__peg_._2451 or 1582__SBML_DOTNSBML_DOT__peg_._2601 or 1582__SBML_DOTNSBML_DOT__peg_._973)

45. Xanthine ion-coupled transport, EC 2.A.40.-.-
   H+ [extracellular] + XAN [extracellular] <=> H+ [cytosol] + XAN [cytosol]
   Genes: 1582__SBML_DOTNSBML_DOT__peg_._2004

46. oligopeptide-transporting ATPase, EC 3.6.3.23, 3.A.1.5.-
   H2O [cytosol] + ATP [cytosol] + Gly-Gln [extracellular] => ADP [cytosol] + Phosphate [cytosol] + H+ [cytosol] + Gly-Gln [cytosol]
   Genes: (1582__SBML_DOTNSBML_DOT__peg_._1355 or 1582__SBML_DOTNSBML_DOT__peg_._2235 or 1582__SBML_DOTNSBML_DOT__peg_._2459) or (1582__SBML_DOTNSBML_DOT__peg_._1357 or 1582__SBML_DOTNSBML_DOT__peg_._2233 or 1582__SBML_DOTNSBML_DOT__peg_._2462) or (1582__SBML_DOTNSBML_DOT__peg_._1354 or 1582__SBML_DOTNSBML_DOT__peg_._2234 or 1582__SBML_DOTNSBML_DOT__peg_._2460) or (1582__SBML_DOTNSBML_DOT__peg_._1358 or 1582__SBML_DOTNSBML_DOT__peg_._2230 or 1582__SBML_DOTNSBML_DOT__peg_._2231 or 1582__SBML_DOTNSBML_DOT__peg_._2373 or 1582__SBML_DOTNSBML_DOT__peg_._2451 or 1582__SBML_DOTNSBML_DOT__peg_._2601 or 1582__SBML_DOTNSBML_DOT__peg_._973)

47. riboflavin transport in via proton symport
   H+ [extracellular] + Riboflavin [extracellular] <=> H+ [cytosol] + Riboflavin [cytosol]
   Genes: 1582__SBML_DOTNSBML_DOT__peg_._805

48. ATP phosphohydrolase (disaccharide-importing), EC 3.6.3.18
   H2O [cytosol] + ATP [cytosol] + Amylotriose [extracellular] => ADP [cytosol] + Phosphate [cytosol] + H+ [cytosol] + Amylotriose [cytosol]
   Genes: 1582__SBML_DOTNSBML_DOT__peg_._2019

49. D-alanine transport via proton symport, EC 2.A.3.1.-
   H+ [extracellular] + D-Alanine [extracellular] <=> H+ [cytosol] + D-Alanine [cytosol]
   Genes: 1582__SBML_DOTNSBML_DOT__peg_._2671 or 1582__SBML_DOTNSBML_DOT__peg_._2671

50. monosaccharide-transporting ATPase, EC 3.6.3.17
   H2O [cytosol] + ATP [cytosol] + Thyminose [extracellular] => ADP [cytosol] + Phosphate [cytosol] + H+ [cytosol] + Thyminose [cytosol]
   Genes: 1582__SBML_DOTNSBML_DOT__peg_._2442 and 1582__SBML_DOTNSBML_DOT__peg_._2443 and 1582__SBML_DOTNSBML_DOT__peg_._2444

51. Maltose-ABC transport, EC 3.6.3.18, 3.6.3.19, 3.A.1.1.-
   H2O [cytosol] + ATP [cytosol] + Maltose [extracellular] => ADP [cytosol] + Phosphate [cytosol] + H+ [cytosol] + Maltose [cytosol]
   Genes: 1582__SBML_DOTNSBML_DOT__peg_._2019

52. L-lysine reversible transport via proton symport
   L-Lysine [extracellular] + H+ [extracellular] <=> L-Lysine [cytosol] + H+ [cytosol]
   Genes: 1582__SBML_DOTNSBML_DOT__peg_._363 or 1582__SBML_DOTNSBML_DOT__peg_._957

53. Glycine betaine transport via ABC system, EC 3.A.1.12.-
   H2O [cytosol] + ATP [cytosol] + BET [extracellular] => ADP [cytosol] + Phosphate [cytosol] + H+ [cytosol] + BET [cytosol]
   Genes: ((1582__SBML_DOTNSBML_DOT__peg_._2725 or 1582__SBML_DOTNSBML_DOT__peg_._426) and (1582__SBML_DOTNSBML_DOT__peg_._2726 or 1582__SBML_DOTNSBML_DOT__peg_._424) and (1582__SBML_DOTNSBML_DOT__peg_._2726 or 1582__SBML_DOTNSBML_DOT__peg_._425)) or (1582__SBML_DOTNSBML_DOT__peg_._2725 or 1582__SBML_DOTNSBML_DOT__peg_._426)

54. Gly-Try ABC transporters, EC 3.A.1.5.-
   H2O [cytosol] + ATP [cytosol] + Gly-Tyr [extracellular] => ADP [cytosol] + Phosphate [cytosol] + H+ [cytosol] + Gly-Tyr [cytosol]
   Genes: (1582__SBML_DOTNSBML_DOT__peg_._1355 or 1582__SBML_DOTNSBML_DOT__peg_._2235 or 1582__SBML_DOTNSBML_DOT__peg_._2459) or (1582__SBML_DOTNSBML_DOT__peg_._1357 or 1582__SBML_DOTNSBML_DOT__peg_._2233 or 1582__SBML_DOTNSBML_DOT__peg_._2462) or (1582__SBML_DOTNSBML_DOT__peg_._1354 or 1582__SBML_DOTNSBML_DOT__peg_._2234 or 1582__SBML_DOTNSBML_DOT__peg_._2460) or (1582__SBML_DOTNSBML_DOT__peg_._1358 or 1582__SBML_DOTNSBML_DOT__peg_._2230 or 1582__SBML_DOTNSBML_DOT__peg_._2231 or 1582__SBML_DOTNSBML_DOT__peg_._2373 or 1582__SBML_DOTNSBML_DOT__peg_._2451 or 1582__SBML_DOTNSBML_DOT__peg_._2601 or 1582__SBML_DOTNSBML_DOT__peg_._973)

55. ATP phosphohydrolase (ferric-ion-transporting), EC 3.6.3.30, 7.2.2.e
   H2O [cytosol] + ATP [cytosol] + fe3 [extracellular] => ADP [cytosol] + Phosphate [cytosol] + H+ [cytosol] + fe3 [cytosol]

56. Proton sodium antiport
   H+ [cytosol] + Na+ [extracellular] <=> H+ [extracellular] + Na+ [cytosol]
   Genes: 1582__SBML_DOTNSBML_DOT__peg_._274 or (1582__SBML_DOTNSBML_DOT__peg_._692 or 1582__SBML_DOTNSBML_DOT__peg_._693) or (1582__SBML_DOTNSBML_DOT__peg_._692 or 1582__SBML_DOTNSBML_DOT__peg_._693)

57. manganese transport in via proton symport, EC 2.A.55.-.-
   Mn2+ [extracellular] + H+ [extracellular] => Mn2+ [cytosol] + H+ [cytosol]
   Genes: 1582__SBML_DOTNSBML_DOT__peg_._1089 or 1582__SBML_DOTNSBML_DOT__peg_._1474 or 1582__SBML_DOTNSBML_DOT__peg_._2572

58. cobalt transport in/out via permease (no H+)
   Co2+ [cytosol] <=> Co2+ [extracellular]
   Genes: 1582__SBML_DOTNSBML_DOT__peg_._2155 or 1582__SBML_DOTNSBML_DOT__peg_._257 or 1582__SBML_DOTNSBML_DOT__peg_._2575

59. arsenobetaine transport in via ABC system
   H2O [cytosol] + ATP [cytosol] + ARSENOBETAINE [extracellular] => ADP [cytosol] + Phosphate [cytosol] + H+ [cytosol] + ARSENOBETAINE [cytosol]
   Genes: (1582__SBML_DOTNSBML_DOT__peg_._2725 or 1582__SBML_DOTNSBML_DOT__peg_._426) and (1582__SBML_DOTNSBML_DOT__peg_._2726 or 1582__SBML_DOTNSBML_DOT__peg_._424) and (1582__SBML_DOTNSBML_DOT__peg_._2726 or 1582__SBML_DOTNSBML_DOT__peg_._425)

60. L-methionine S-oxide transport via ABC system
   H2O [cytosol] + ATP [cytosol] + L-Methionine S-oxide [extracellular] => ADP [cytosol] + Phosphate [cytosol] + H+ [cytosol] + L-Methionine S-oxide [cytosol]
   Genes: (1582__SBML_DOTNSBML_DOT__peg_._1420 or 1582__SBML_DOTNSBML_DOT__peg_._1683 or 1582__SBML_DOTNSBML_DOT__peg_._1685 or 1582__SBML_DOTNSBML_DOT__peg_._603) and 1582__SBML_DOTNSBML_DOT__peg_._1687

61. Mercury (Hg+2) ABC transporter
   H2O [cytosol] + ATP [cytosol] + Hg2+ [cytosol] => ADP [cytosol] + Phosphate [cytosol] + H+ [cytosol] + Hg2+ [extracellular]
   Genes: 1582__SBML_DOTNSBML_DOT__peg_._1671 or 1582__SBML_DOTNSBML_DOT__peg_._1756 or 1582__SBML_DOTNSBML_DOT__peg_._2250 or 1582__SBML_DOTNSBML_DOT__peg_._28

62. oligopeptide-transporting ATPase, EC 3.6.3.23, 3.A.1.5.-
   H2O [cytosol] + ATP [cytosol] + Ala-Leu [extracellular] => ADP [cytosol] + Phosphate [cytosol] + H+ [cytosol] + Ala-Leu [cytosol]
   Genes: (1582__SBML_DOTNSBML_DOT__peg_._1355 or 1582__SBML_DOTNSBML_DOT__peg_._2235 or 1582__SBML_DOTNSBML_DOT__peg_._2459) or (1582__SBML_DOTNSBML_DOT__peg_._1357 or 1582__SBML_DOTNSBML_DOT__peg_._2233 or 1582__SBML_DOTNSBML_DOT__peg_._2462) or (1582__SBML_DOTNSBML_DOT__peg_._1354 or 1582__SBML_DOTNSBML_DOT__peg_._2234 or 1582__SBML_DOTNSBML_DOT__peg_._2460) or (1582__SBML_DOTNSBML_DOT__peg_._1358 or 1582__SBML_DOTNSBML_DOT__peg_._2230 or 1582__SBML_DOTNSBML_DOT__peg_._2231 or 1582__SBML_DOTNSBML_DOT__peg_._2373 or 1582__SBML_DOTNSBML_DOT__peg_._2451 or 1582__SBML_DOTNSBML_DOT__peg_._2601 or 1582__SBML_DOTNSBML_DOT__peg_._973)

63. oligopeptide-transporting ATPase, EC 3.6.3.23
   H2O [cytosol] + ATP [cytosol] + gly-asp-L [extracellular] => ADP [cytosol] + Phosphate [cytosol] + H+ [cytosol] + gly-asp-L [cytosol]
   Genes: (1582__SBML_DOTNSBML_DOT__peg_._1355 or 1582__SBML_DOTNSBML_DOT__peg_._2235 or 1582__SBML_DOTNSBML_DOT__peg_._2459) or (1582__SBML_DOTNSBML_DOT__peg_._1357 or 1582__SBML_DOTNSBML_DOT__peg_._2233 or 1582__SBML_DOTNSBML_DOT__peg_._2462) or (1582__SBML_DOTNSBML_DOT__peg_._1354 or 1582__SBML_DOTNSBML_DOT__peg_._2234 or 1582__SBML_DOTNSBML_DOT__peg_._2460) or (1582__SBML_DOTNSBML_DOT__peg_._1358 or 1582__SBML_DOTNSBML_DOT__peg_._2230 or 1582__SBML_DOTNSBML_DOT__peg_._2231 or 1582__SBML_DOTNSBML_DOT__peg_._2373 or 1582__SBML_DOTNSBML_DOT__peg_._2451 or 1582__SBML_DOTNSBML_DOT__peg_._2601 or 1582__SBML_DOTNSBML_DOT__peg_._973)

64. cytochrome oxidase bd (menaquinol-8: 2 protons)
   0.5 O2 [cytosol] + 2 H+ [cytosol] + Menaquinol 8 [cytosol] => H2O [cytosol] + 2 H+ [extracellular] + Menaquinone 8 [cytosol]
   Genes: (1582__SBML_DOTNSBML_DOT__peg_._1268 or 1582__SBML_DOTNSBML_DOT__peg_._1269 or 1582__SBML_DOTNSBML_DOT__peg_._202) or (1582__SBML_DOTNSBML_DOT__peg_._1268 or 1582__SBML_DOTNSBML_DOT__peg_._1269 or 1582__SBML_DOTNSBML_DOT__peg_._203)

65. Crotono-betaine ABC transport
   H2O [cytosol] + ATP [cytosol] + crotonobetaine [extracellular] => ADP [cytosol] + Phosphate [cytosol] + H+ [cytosol] + crotonobetaine [cytosol]
   Genes: (1582__SBML_DOTNSBML_DOT__peg_._2725 or 1582__SBML_DOTNSBML_DOT__peg_._426) and (1582__SBML_DOTNSBML_DOT__peg_._2726 or 1582__SBML_DOTNSBML_DOT__peg_._424) and (1582__SBML_DOTNSBML_DOT__peg_._2726 or 1582__SBML_DOTNSBML_DOT__peg_._425)

66. Dipeptide transport via ABC system (gly-pro-L), EC 3.A.1.5.-
   H2O [cytosol] + ATP [cytosol] + gly-pro-L [extracellular] => ADP [cytosol] + Phosphate [cytosol] + H+ [cytosol] + gly-pro-L [cytosol]
   Genes: (1582__SBML_DOTNSBML_DOT__peg_._1355 or 1582__SBML_DOTNSBML_DOT__peg_._2235 or 1582__SBML_DOTNSBML_DOT__peg_._2459) or (1582__SBML_DOTNSBML_DOT__peg_._1357 or 1582__SBML_DOTNSBML_DOT__peg_._2233 or 1582__SBML_DOTNSBML_DOT__peg_._2462) or (1582__SBML_DOTNSBML_DOT__peg_._1354 or 1582__SBML_DOTNSBML_DOT__peg_._2234 or 1582__SBML_DOTNSBML_DOT__peg_._2460) or (1582__SBML_DOTNSBML_DOT__peg_._1358 or 1582__SBML_DOTNSBML_DOT__peg_._2230 or 1582__SBML_DOTNSBML_DOT__peg_._2231 or 1582__SBML_DOTNSBML_DOT__peg_._2373 or 1582__SBML_DOTNSBML_DOT__peg_._2451 or 1582__SBML_DOTNSBML_DOT__peg_._2601 or 1582__SBML_DOTNSBML_DOT__peg_._973)

67. maltohexaose transport via ABC system
   H2O [cytosol] + ATP [cytosol] + Maltohexaose [extracellular] => ADP [cytosol] + Phosphate [cytosol] + H+ [cytosol] + Maltohexaose [cytosol]
   Genes: 1582__SBML_DOTNSBML_DOT__peg_._2019

68. Gly-Leu ABC transporters, EC 3.A.1.5.-
   H2O [cytosol] + ATP [cytosol] + Gly-Leu [extracellular] => ADP [cytosol] + Phosphate [cytosol] + H+ [cytosol] + Gly-Leu [cytosol]
   Genes: (1582__SBML_DOTNSBML_DOT__peg_._1355 or 1582__SBML_DOTNSBML_DOT__peg_._2235 or 1582__SBML_DOTNSBML_DOT__peg_._2459) or (1582__SBML_DOTNSBML_DOT__peg_._1357 or 1582__SBML_DOTNSBML_DOT__peg_._2233 or 1582__SBML_DOTNSBML_DOT__peg_._2462) or (1582__SBML_DOTNSBML_DOT__peg_._1354 or 1582__SBML_DOTNSBML_DOT__peg_._2234 or 1582__SBML_DOTNSBML_DOT__peg_._2460) or (1582__SBML_DOTNSBML_DOT__peg_._1358 or 1582__SBML_DOTNSBML_DOT__peg_._2230 or 1582__SBML_DOTNSBML_DOT__peg_._2231 or 1582__SBML_DOTNSBML_DOT__peg_._2373 or 1582__SBML_DOTNSBML_DOT__peg_._2451 or 1582__SBML_DOTNSBML_DOT__peg_._2601 or 1582__SBML_DOTNSBML_DOT__peg_._973)

69. ABC-type manganese permease complex, EC 3.6.3.35, 3.A.1.15.-, 7.2.2.c
   H2O [cytosol] + ATP [cytosol] + Mn2+ [extracellular] => ADP [cytosol] + Phosphate [cytosol] + Mn2+ [cytosol] + H+ [cytosol]
   Genes: 1582__SBML_DOTNSBML_DOT__peg_._1464 and 1582__SBML_DOTNSBML_DOT__peg_._1465 and 1582__SBML_DOTNSBML_DOT__peg_._1466

70. O2 transport via diffusion
   O2 [extracellular] <=> O2 [cytosol]

71. Dipeptide transport via ABC system (gly-glu)
   H2O [cytosol] + ATP [cytosol] + gly-glu-L [extracellular] => ADP [cytosol] + Phosphate [cytosol] + H+ [cytosol] + gly-glu-L [cytosol]
   Genes: (1582__SBML_DOTNSBML_DOT__peg_._1355 or 1582__SBML_DOTNSBML_DOT__peg_._2235 or 1582__SBML_DOTNSBML_DOT__peg_._2459) or (1582__SBML_DOTNSBML_DOT__peg_._1357 or 1582__SBML_DOTNSBML_DOT__peg_._2233 or 1582__SBML_DOTNSBML_DOT__peg_._2462) or (1582__SBML_DOTNSBML_DOT__peg_._1354 or 1582__SBML_DOTNSBML_DOT__peg_._2234 or 1582__SBML_DOTNSBML_DOT__peg_._2460) or (1582__SBML_DOTNSBML_DOT__peg_._1358 or 1582__SBML_DOTNSBML_DOT__peg_._2230 or 1582__SBML_DOTNSBML_DOT__peg_._2231 or 1582__SBML_DOTNSBML_DOT__peg_._2373 or 1582__SBML_DOTNSBML_DOT__peg_._2451 or 1582__SBML_DOTNSBML_DOT__peg_._2601 or 1582__SBML_DOTNSBML_DOT__peg_._973)

72. oligopeptide-transporting ATPase, EC 3.6.3.23, 3.A.1.5.-
   H2O [cytosol] + ATP [cytosol] + Ala-Gln [extracellular] => ADP [cytosol] + Phosphate [cytosol] + H+ [cytosol] + Ala-Gln [cytosol]
   Genes: (1582__SBML_DOTNSBML_DOT__peg_._1355 or 1582__SBML_DOTNSBML_DOT__peg_._2235 or 1582__SBML_DOTNSBML_DOT__peg_._2459) or (1582__SBML_DOTNSBML_DOT__peg_._1357 or 1582__SBML_DOTNSBML_DOT__peg_._2233 or 1582__SBML_DOTNSBML_DOT__peg_._2462) or (1582__SBML_DOTNSBML_DOT__peg_._1354 or 1582__SBML_DOTNSBML_DOT__peg_._2234 or 1582__SBML_DOTNSBML_DOT__peg_._2460) or (1582__SBML_DOTNSBML_DOT__peg_._1358 or 1582__SBML_DOTNSBML_DOT__peg_._2230 or 1582__SBML_DOTNSBML_DOT__peg_._2231 or 1582__SBML_DOTNSBML_DOT__peg_._2373 or 1582__SBML_DOTNSBML_DOT__peg_._2451 or 1582__SBML_DOTNSBML_DOT__peg_._2601 or 1582__SBML_DOTNSBML_DOT__peg_._973)

73. Uracil permease, EC 2.A.40.-.-
   H+ [extracellular] + Uracil [extracellular] <=> H+ [cytosol] + Uracil [cytosol]
   Genes: 1582__SBML_DOTNSBML_DOT__peg_._717

74. ATP phosphohydrolase (polar-amino-acid-importing), EC 3.6.3.21, 7.4.2.1
   H2O [cytosol] + ATP [cytosol] + L-Glutamine [extracellular] => ADP [cytosol] + Phosphate [cytosol] + L-Glutamine [cytosol] + H+ [cytosol]
   Genes: 1582__SBML_DOTNSBML_DOT__peg_._2987 or 1582__SBML_DOTNSBML_DOT__peg_._627

75. Dipeptide transport via ABC system (met-ala), EC 3.A.1.5.-
   H2O [cytosol] + ATP [cytosol] + met-L-ala-L [extracellular] => ADP [cytosol] + Phosphate [cytosol] + H+ [cytosol] + met-L-ala-L [cytosol]
   Genes: (1582__SBML_DOTNSBML_DOT__peg_._1355 or 1582__SBML_DOTNSBML_DOT__peg_._2235 or 1582__SBML_DOTNSBML_DOT__peg_._2459) or (1582__SBML_DOTNSBML_DOT__peg_._1357 or 1582__SBML_DOTNSBML_DOT__peg_._2233 or 1582__SBML_DOTNSBML_DOT__peg_._2462) or (1582__SBML_DOTNSBML_DOT__peg_._1354 or 1582__SBML_DOTNSBML_DOT__peg_._2234 or 1582__SBML_DOTNSBML_DOT__peg_._2460) or (1582__SBML_DOTNSBML_DOT__peg_._1358 or 1582__SBML_DOTNSBML_DOT__peg_._2230 or 1582__SBML_DOTNSBML_DOT__peg_._2231 or 1582__SBML_DOTNSBML_DOT__peg_._2373 or 1582__SBML_DOTNSBML_DOT__peg_._2451 or 1582__SBML_DOTNSBML_DOT__peg_._2601 or 1582__SBML_DOTNSBML_DOT__peg_._973)

76. Dipeptide transport via ABC system (gly-asn), EC 3.A.1.5.-
   H2O [cytosol] + ATP [cytosol] + gly-asn-L [extracellular] => ADP [cytosol] + Phosphate [cytosol] + H+ [cytosol] + gly-asn-L [cytosol]
   Genes: (1582__SBML_DOTNSBML_DOT__peg_._1355 or 1582__SBML_DOTNSBML_DOT__peg_._2235 or 1582__SBML_DOTNSBML_DOT__peg_._2459) or (1582__SBML_DOTNSBML_DOT__peg_._1357 or 1582__SBML_DOTNSBML_DOT__peg_._2233 or 1582__SBML_DOTNSBML_DOT__peg_._2462) or (1582__SBML_DOTNSBML_DOT__peg_._1354 or 1582__SBML_DOTNSBML_DOT__peg_._2234 or 1582__SBML_DOTNSBML_DOT__peg_._2460) or (1582__SBML_DOTNSBML_DOT__peg_._1358 or 1582__SBML_DOTNSBML_DOT__peg_._2230 or 1582__SBML_DOTNSBML_DOT__peg_._2231 or 1582__SBML_DOTNSBML_DOT__peg_._2373 or 1582__SBML_DOTNSBML_DOT__peg_._2451 or 1582__SBML_DOTNSBML_DOT__peg_._2601 or 1582__SBML_DOTNSBML_DOT__peg_._973)

77. Potassium uptake, EC 1.A.1.-.-
   K+ [extracellular] <=> K+ [cytosol]
   Genes: 1582__SBML_DOTNSBML_DOT__peg_._1140

78. oligopeptide-transporting ATPase, EC 3.6.3.23, 3.A.1.5.-
   H2O [cytosol] + ATP [cytosol] + Ala-His [extracellular] => ADP [cytosol] + Phosphate [cytosol] + H+ [cytosol] + Ala-His [cytosol]
   Genes: (1582__SBML_DOTNSBML_DOT__peg_._1355 or 1582__SBML_DOTNSBML_DOT__peg_._2235 or 1582__SBML_DOTNSBML_DOT__peg_._2459) or (1582__SBML_DOTNSBML_DOT__peg_._1357 or 1582__SBML_DOTNSBML_DOT__peg_._2233 or 1582__SBML_DOTNSBML_DOT__peg_._2462) or (1582__SBML_DOTNSBML_DOT__peg_._1354 or 1582__SBML_DOTNSBML_DOT__peg_._2234 or 1582__SBML_DOTNSBML_DOT__peg_._2460) or (1582__SBML_DOTNSBML_DOT__peg_._1358 or 1582__SBML_DOTNSBML_DOT__peg_._2230 or 1582__SBML_DOTNSBML_DOT__peg_._2231 or 1582__SBML_DOTNSBML_DOT__peg_._2373 or 1582__SBML_DOTNSBML_DOT__peg_._2451 or 1582__SBML_DOTNSBML_DOT__peg_._2601 or 1582__SBML_DOTNSBML_DOT__peg_._973)

79. thiamine transport via ABC system, EC 7.6.2.p
   H2O [cytosol] + ATP [cytosol] + Thiamin [extracellular] => ADP [cytosol] + Phosphate [cytosol] + H+ [cytosol] + Thiamin [cytosol]
   Genes: 1582__SBML_DOTNSBML_DOT__peg_._968 and 1582__SBML_DOTNSBML_DOT__peg_._969

80. Myo-inositol transporter 1
   H+ [extracellular] + L-Inositol [extracellular] <=> H+ [cytosol] + L-Inositol [cytosol]
   Genes: 1582__SBML_DOTNSBML_DOT__peg_._1770

81. CO2 transporter via diffusion
   CO2 [extracellular] <=> CO2 [cytosol]

82. Pantothenate sodium symporter
   PAN [extracellular] + Na+ [extracellular] => PAN [cytosol] + Na+ [cytosol]

83. Menaquinone transport
   Menaquinone 7 [extracellular] => Menaquinone 7 [cytosol]

84. nonpolar-amino-acid-transporting ATPase, EC 3.6.3.22
   H2O [cytosol] + ATP [cytosol] + L-Isoleucine [extracellular] => ADP [cytosol] + Phosphate [cytosol] + H+ [cytosol] + L-Isoleucine [cytosol]

85. NMN permease
   Nicotinamide ribonucleotide [extracellular] => Nicotinamide ribonucleotide [cytosol]

86. Octadecanoate transport via proton symport
   H+ [extracellular] + ocdca [extracellular] => H+ [cytosol] + ocdca [cytosol]

87. spermidine transport via ABC system, EC 3.6.3.31
   H2O [cytosol] + ATP [cytosol] + Spermidine [extracellular] => ADP [cytosol] + Phosphate [cytosol] + H+ [cytosol] + Spermidine [cytosol]

88. folate transport via proton simport
   H+ [extracellular] + Folate [extracellular] => H+ [cytosol] + Folate [cytosol]

89. Heme transport via ABC system
   H2O [cytosol] + ATP [cytosol] + Heme [extracellular] => ADP [cytosol] + Phosphate [cytosol] + Heme [cytosol] + H+ [cytosol]

90. ATP phosphohydrolase (polar-amino-acid-importing), EC 3.6.3.21, 3.A.1.3.-
   H2O [cytosol] + ATP [cytosol] + L-Arginine [extracellular] => ADP [cytosol] + Phosphate [cytosol] + L-Arginine [cytosol] + H+ [cytosol]

91. chlorideion transport out via diffusion
   Cl- [extracellular] => Cl- [cytosol]

92. sulfate transport in via proton symport, EC 2.A.53.-.-
   Sulfate [extracellular] + H+ [extracellular] => Sulfate [cytosol] + H+ [cytosol]

93. calcium transport in/out via proton antiporter, EC 2.A.19.-.-
   Ca2+ [extracellular] + H+ [cytosol] => Ca2+ [cytosol] + H+ [extracellular]

94. L-tryptophan transport in via proton symport, EC 2.A.3.1.-
   L-Tryptophan [extracellular] + H+ [extracellular] => L-Tryptophan [cytosol] + H+ [cytosol]

95. nonpolar-amino-acid-transporting ATPase, EC 3.6.3.22
   H2O [cytosol] + ATP [cytosol] + L-Valine [extracellular] => ADP [cytosol] + Phosphate [cytosol] + H+ [cytosol] + L-Valine [cytosol]

96. Copper transport via ABC system
   H2O [cytosol] + ATP [cytosol] + Cu2+ [extracellular] => ADP [cytosol] + Phosphate [cytosol] + Cu2+ [cytosol] + H+ [cytosol]
   Genes: 1582__SBML_DOTNSBML_DOT__peg_._1671 or 1582__SBML_DOTNSBML_DOT__peg_._1756 or 1582__SBML_DOTNSBML_DOT__peg_._2250 or 1582__SBML_DOTNSBML_DOT__peg_._28

97. Copper-transporting ATPase, EC 3.6.3.-, 3.6.3.4, 3.A.3.-.-
   H2O [cytosol] + ATP [cytosol] + Cu2+ [cytosol] => ADP [cytosol] + Phosphate [cytosol] + Cu2+ [extracellular] + H+ [cytosol]
   Genes: 1582__SBML_DOTNSBML_DOT__peg_._1671 or 1582__SBML_DOTNSBML_DOT__peg_._1756 or 1582__SBML_DOTNSBML_DOT__peg_._2250 or 1582__SBML_DOTNSBML_DOT__peg_._28

98. Mg2+-importing ATPase, EC 3.6.3.2, 7.2.2.m
   H2O [cytosol] + ATP [cytosol] + Mg [extracellular] => ADP [cytosol] + Phosphate [cytosol] + H+ [cytosol] + Mg [cytosol]

99. magnesium transport in/out via permease (no H+), EC 1.A.35.-.-
   Mg [cytosol] <=> Mg [extracellular]
   Genes: 1582__SBML_DOTNSBML_DOT__peg_._2155 or 1582__SBML_DOTNSBML_DOT__peg_._257 or 1582__SBML_DOTNSBML_DOT__peg_._2575

100. monosaccharide-transporting ATPase, EC 3.6.3.17
   H2O [cytosol] + ATP [cytosol] + D-Ribose [extracellular] => ADP [cytosol] + Phosphate [cytosol] + H+ [cytosol] + D-Ribose [cytosol]
   Genes: 1582__SBML_DOTNSBML_DOT__peg_._2442 and 1582__SBML_DOTNSBML_DOT__peg_._2443 and 1582__SBML_DOTNSBML_DOT__peg_._2444

101. D-ribose transport out via ABC system, EC 3.A.1.2.-
   H2O [cytosol] + ATP [cytosol] + D-Ribose [cytosol] => ADP [cytosol] + Phosphate [cytosol] + H+ [cytosol] + D-Ribose [extracellular]
   Genes: 1582__SBML_DOTNSBML_DOT__peg_._2442 and 1582__SBML_DOTNSBML_DOT__peg_._2443 and 1582__SBML_DOTNSBML_DOT__peg_._2444

Genes: 1582__SBML_DOTNSBML_DOT__peg_._1268, 1582__SBML_DOTNSBML_DOT__peg_._1269, 1582__SBML_DOTNSBML_DOT__peg_._202, 1582__SBML_DOTNSBML_DOT__peg_._1420, 1582__SBML_DOTNSBML_DOT__peg_._1683, 1582__SBML_DOTNSBML_DOT__peg_._1685, 1582__SBML_DOTNSBML_DOT__peg_._603, 1582__SBML_DOTNSBML_DOT__peg_._1687, 1582__SBML_DOTNSBML_DOT__peg_._1671, 1582__SBML_DOTNSBML_DOT__peg_._1756, 1582__SBML_DOTNSBML_DOT__peg_._2250, 1582__SBML_DOTNSBML_DOT__peg_._28, 1582__SBML_DOTNSBML_DOT__peg_._2671, 1582__SBML_DOTNSBML_DOT__peg_._1355, 1582__SBML_DOTNSBML_DOT__peg_._2235, 1582__SBML_DOTNSBML_DOT__peg_._2459, 1582__SBML_DOTNSBML_DOT__peg_._1357, 1582__SBML_DOTNSBML_DOT__peg_._2233, 1582__SBML_DOTNSBML_DOT__peg_._2462, 1582__SBML_DOTNSBML_DOT__peg_._1354, 1582__SBML_DOTNSBML_DOT__peg_._2234, 1582__SBML_DOTNSBML_DOT__peg_._2460, 1582__SBML_DOTNSBML_DOT__peg_._1358, 1582__SBML_DOTNSBML_DOT__peg_._2230, 1582__SBML_DOTNSBML_DOT__peg_._2231, 1582__SBML_DOTNSBML_DOT__peg_._2373, 1582__SBML_DOTNSBML_DOT__peg_._2451, 1582__SBML_DOTNSBML_DOT__peg_._2601, 1582__SBML_DOTNSBML_DOT__peg_._973, 1582__SBML_DOTNSBML_DOT__peg_._1771, 1582__SBML_DOTNSBML_DOT__peg_._2262, 1582__SBML_DOTNSBML_DOT__peg_._829, 1582__SBML_DOTNSBML_DOT__peg_._1618, 1582__SBML_DOTNSBML_DOT__peg_._1620, 1582__SBML_DOTNSBML_DOT__peg_._2841, 1582__SBML_DOTNSBML_DOT__peg_._683, 1582__SBML_DOTNSBML_DOT__peg_._2097, 1582__SBML_DOTNSBML_DOT__peg_._2098, 1582__SBML_DOTNSBML_DOT__peg_._2077, 1582__SBML_DOTNSBML_DOT__peg_._2078, 1582__SBML_DOTNSBML_DOT__peg_._2081, 1582__SBML_DOTNSBML_DOT__peg_._2286, 1582__SBML_DOTNSBML_DOT__peg_._2079, 1582__SBML_DOTNSBML_DOT__peg_._2080, 1582__SBML_DOTNSBML_DOT__peg_._203, 1582__SBML_DOTNSBML_DOT__peg_._1676, 1582__SBML_DOTNSBML_DOT__peg_._2830, 1582__SBML_DOTNSBML_DOT__peg_._380, 1582__SBML_DOTNSBML_DOT__peg_._2103, 1582__SBML_DOTNSBML_DOT__peg_._1861, 1582__SBML_DOTNSBML_DOT__peg_._223, 1582__SBML_DOTNSBML_DOT__peg_._2725, 1582__SBML_DOTNSBML_DOT__peg_._426, 1582__SBML_DOTNSBML_DOT__peg_._2726, 1582__SBML_DOTNSBML_DOT__peg_._424, 1582__SBML_DOTNSBML_DOT__peg_._425, 1582__SBML_DOTNSBML_DOT__peg_._2756, 1582__SBML_DOTNSBML_DOT__peg_._2754, 1582__SBML_DOTNSBML_DOT__peg_._2004, 1582__SBML_DOTNSBML_DOT__peg_._805, 1582__SBML_DOTNSBML_DOT__peg_._2019, 1582__SBML_DOTNSBML_DOT__peg_._2967, 1582__SBML_DOTNSBML_DOT__peg_._2969, 1582__SBML_DOTNSBML_DOT__peg_._588, 1582__SBML_DOTNSBML_DOT__peg_._2968, 1582__SBML_DOTNSBML_DOT__peg_._2442, 1582__SBML_DOTNSBML_DOT__peg_._2443, 1582__SBML_DOTNSBML_DOT__peg_._2444, 1582__SBML_DOTNSBML_DOT__peg_._363, 1582__SBML_DOTNSBML_DOT__peg_._957, 1582__SBML_DOTNSBML_DOT__peg_._274, 1582__SBML_DOTNSBML_DOT__peg_._692, 1582__SBML_DOTNSBML_DOT__peg_._693, 1582__SBML_DOTNSBML_DOT__peg_._1089, 1582__SBML_DOTNSBML_DOT__peg_._1474, 1582__SBML_DOTNSBML_DOT__peg_._2572, 1582__SBML_DOTNSBML_DOT__peg_._2155, 1582__SBML_DOTNSBML_DOT__peg_._257, 1582__SBML_DOTNSBML_DOT__peg_._2575, 1582__SBML_DOTNSBML_DOT__peg_._1636, 1582__SBML_DOTNSBML_DOT__peg_._1464, 1582__SBML_DOTNSBML_DOT__peg_._1465, 1582__SBML_DOTNSBML_DOT__peg_._1466, 1582__SBML_DOTNSBML_DOT__peg_._717, 1582__SBML_DOTNSBML_DOT__peg_._2987, 1582__SBML_DOTNSBML_DOT__peg_._627, 1582__SBML_DOTNSBML_DOT__peg_._1140, 1582__SBML_DOTNSBML_DOT__peg_._968, 1582__SBML_DOTNSBML_DOT__peg_._969, 1582__SBML_DOTNSBML_DOT__peg_._1791, 1582__SBML_DOTNSBML_DOT__peg_._1826, 1582__SBML_DOTNSBML_DOT__peg_._2955, 1582__SBML_DOTNSBML_DOT__peg_._1793, 1582__SBML_DOTNSBML_DOT__peg_._2221, 1582__SBML_DOTNSBML_DOT__peg_._2958, 1582__SBML_DOTNSBML_DOT__peg_._1509, 1582__SBML_DOTNSBML_DOT__peg_._1794, 1582__SBML_DOTNSBML_DOT__peg_._2957, 1582__SBML_DOTNSBML_DOT__peg_._1770